MR1 (Unsaif/metabolic_modelling_advancements): genome-scale metabolic model of Shewanella oneidensis
File MR1.xml.gz in the GitHub repository Unsaif/metabolic_modelling_advancements.

The model has 1975 reactions, 1362 metabolites and 894 genes. Metabolites by compartment: cytosol 826, periplasm 296, extracellular space 240.
The model file names no subsystems; reactions are grouped by the subsystem or pathway that their identifiers have in BiGG, VMH, KEGG or MetaCyc, so a group may be only a fragment of its pathway.

Subsystems (reactions, genes):
- Exchange and demand reactions: 237, 0
- Transport, Outer Membrane Porin: 189, 8
- Cofactor and Prosthetic Group Biosynthesis: 158, 145
- Glycerophospholipid metabolism: 154, 22
- Transport, Inner Membrane: 150, 58
- Nucleotide Salvage Pathway: 128, 77
- Cell Envelope Biosynthesis: 115, 49
- Alternate Carbon Metabolism: 72, 62
- Transport: 59, 67
- Membrane Lipid Metabolism: 57, 32
- Lipopolysaccharide Biosynthesis / Recycling: 51, 28
- Transport, extracellular: 44, 31
- Inorganic Ion Transport and Metabolism: 42, 42
- Oxidative Phosphorylation: 37, 46
- Transport, Outer Membrane: 34, 19
- Arginine and proline metabolism: 33, 33
- Murein Recycling: 29, 21
- Purine and Pyrimidine Biosynthesis: 23, 26
- Valine, leucine, and isoleucine metabolism: 20, 15
- Glycolysis / Gluconeogenesis: 20, 25
- Tyrosine, Tryptophan, and Phenylalanine Metabolism: 19, 18
- Reactions with no subsystem: 18, 16
- Methionine Metabolism: 17, 14
- Folate Metabolism: 15, 14
- Histidine metabolism: 14, 16
- Murein Biosynthesis: 13, 10
- Cysteine Metabolism: 13, 29
- Threonine and Lysine Metabolism: 13, 16
- Pyruvate metabolism: 12, 15
- Pentose phosphate pathway: 11, 10
- Citric Acid Cycle: 10, 14
- Glycine and Serine Metabolism: 10, 12
- Fatty Acid Metabolism: 8, 5
- Alanine and Aspartate Metabolism: 7, 8
- Anaplerotic Reactions: 7, 10
- 4 hydroxyphenylacetate catabolism: 6, 1
- Nitrogen metabolism: 6, 8
- Lysine metabolism: 6, 4
- NAD Metabolism: 6, 3
- Glutamate metabolism: 5, 8
- Lipids: 4, 1
- Methylglyoxal Metabolism: 4, 5
- Energy Metabolism: 4, 2
- Amino acids and related molecules: 4, 2
- Carbohydrates and related molecules: 4, 3
- Fatty Acid Degradation: 3, 4
- Vitamins and Cofactor Biosynthesis: 3, 3
- Sulfur metabolism: 3, 3
- Nucleotides: 3, 3
- Fatty acid activation: 3, 4
- Glycine, serine, alanine, and threonine metabolism: 3, 3
- Glyoxylate Metabolism: 3, 2
- PHAs Metabolism: 2, 0
- Tyrosine metabolism: 2, 1
- Propanoate metabolism: 2, 2
- Amino Acid Metabolism: 2, 2
- Glycerolipid metabolism: 2, 2
- Alternate Carbon and Nitrogen source, Amines and Polyamines Metabolism: 2, 0
- Riboflavin metabolism: 2, 3
- TCA cycle: 2, 3
- Central Metabolism: 2, 3
- Glyoxylate and dicarboxylate metabolism: 2, 3
- Respiratory chain: 2, 5
- Oxidoreduction of electron transfer metabolites: 2, 14
- Biomass and maintenance functions: 2, 4
- Gluconeogenesis: 2, 1
- Aromatic Compound degradation: 2, 1
- Pyruvate Met: 1, 1
- Coenzymes and prosthetic groups: 1, 0
- Starch metabolism: 1, 1
- Cellulose Metabolism: 1, 0
- Other Amino Acid Metabolism: 1, 2
- Transport, ABC system: 1, 0
- Folate biosynthesis: 1, 1
- Tetrahydrobiopterin: 1, 1
- Valine, leucine and isoleucine degradation: 1, 0
- Fructose and mannose metabolism: 1, 0
- Methane metabolism: 1, 3
- Wood Ljungadhl Pathway: 1, 2
- Iron uptake and metabolism: 1, 2
- Glycogen Metabolism: 1, 1
- Calvin cycle/Pentose phosphate pathway: 1, 1
- Glutathione metabolism: 1, 2
- Butanoate metabolism: 1, 1
- Terpenoid backbone biosynthesis: 1, 1
- Citrate cycle (TCA cycle): 1, 1
- Starch and sucrose metabolism: 1, 1
- Polyprenyl Metabolism: 1, 1
- Inositol phosphate metabolism: 1, 0
- Other: 1, 0
- Nitrite metabolism: 1, 1
- Aromatic Acid Breakdown: 1, 3
- Homogentisate Pathway: 1, 1
- Alternate Carbon source: 1, 0
- Glycine, serine and threonine metabolism: 1, 1
- Alanine, aspartate and glutamate metabolism: 1, 1
- SUCC transport: 1, 1
- FUM transport: 1, 1
- Phosphate and sulfur: 1, 2
- Lipopolysaccharide biosynthesis: 1, 1
- Cofactor and Prosthetic Group Metabolism: 1, 3
- Tryptophan metabolism: 1, 1
- Nucleotides and nucleic acids: 1, 0

Biomass reaction Biomass reaction: 0.000215957 10-Formyltetrahydrofolate + 0.497466 L-Alanine + 0.000215957 S-Adenosyl-L-methionine + 0.286451 L-Arginine + 0.233442 L-Asparagine + 0.233442 L-Aspartate + 52.4155 ATP + 0.00504062 Calcium + 0.00504062 Chloride + 0.000557809 Coenzyme A + 9.68419e-05 Co2+ + 0.129292 CTP + 0.000686609 Cu2+ + 0.0886878 L-Cysteine + 0.0253397 DATP + 0.0261638 DCTP + 0.0261638 DGTP + 0.0253397 DTTP + 0.000215957 Flavin adenine dinucleotide oxidized + 0.00650293 Fe2+ + 0.00756142 Fe3+ + 0.254849 L-Glutamine + 0.254849 L-Glutamate + 0.59329 Glycine + 0.208303 GTP + 47.0666 H2O + 0.0917461 L-Histidine + 0.281354 L-Isoleucine + 0.189029 Potassium + 0.436303 L-Leucine + 0.332324 L-Lysine + 0.148832 L-Methionine + 0.00840103 Magnesium + 0.000215957 5,10-Methylenetetrahydrofolate + 0.000669178 Mn2+ + 9.68419e-05 Menaquinol 8 + 0.00177318 Nicotinamide adenine dinucleotide + 0.000432883 Nicotinamide adenine dinucleotide phosphate + 0.179414 L-Phenylalanine + 0.214074 L-Proline + 0.000215957 Pyridoxal 5'-phosphate + 0.000215957 Riboflavin + 0.208977 L-Serine + 0.004201 Sulfate + 0.000215957 5,6,7,8-Tetrahydrofolate + 0.000215957 Thiamine diphosphate + 0.245675 L-Threonine + 0.0550478 L-Tryptophan + 0.133541 L-Tyrosine + 0.0968419 Undecaprenyl-diphospho-N-acetylmuramoyl-(N-acetylglucosamine)-L-ala-D-glu-meso-2,6-diaminopimeloyl-D-ala-D-ala + 0.139553 UTP + 0.409798 L-Valine + 0.000330231 Zinc => 52.2462 ADP + 52.2462 H+ + 52.242 Phosphate + 0.749462 Diphosphate